Nucleotide Salvage Pathway in Limosilactobacillus reuteri
Subsystem of Lreu_TMW1_112 (Lactobacillus_reuteri_MM41A_GEM), a genome-scale metabolic model of Limosilactobacillus reuteri. It holds 81 reactions and 73 genes.
The model file names no subsystems; reactions are grouped by the subsystem or pathway that their identifiers have in BiGG, VMH, KEGG or MetaCyc, so a group may be only a fragment of its pathway.

1. Adenylate kinase, EC 2.7.4.3
   AMP + ATP <-> 2 ADP  (cytosol)
   Genes: HF82_RS07205

2. Adentylate kinase (GTP), EC 2.7.4.10, 2.7.4.4
   AMP + GTP <-> ADP + GDP  (cytosol)
   Genes: HF82_RS07205

3. Adentylate kinase (ITP)
   AMP + ITP <-> ADP + IDP  (cytosol)
   Genes: HF82_RS07205

4. ADPribose diphosphatase, EC 3.6.1.13
   ADPribose + H2O -> AMP + 2 H+ + Alpha-D-Ribose 5-phosphate  (cytosol)
   Genes: (HF82_RS04025 or LLMG_RS10755_missing) or (lp_1790_missing or lp_2762_missing or HF82_RS04025)

5. Ap4A synthetase, EC 2.7.7.-
   2 ATP + H+ -> P1,P4-Bis(5'-adenosyl) tetraphosphate + Diphosphate  (cytosol)
   Genes: HF82_RS00920

6. bis(5'-nucleosyl)-tetraphosphatase, EC 3.6.1.41
   P1,P4-Bis(5'-adenosyl) tetraphosphate + H2O -> 2 ADP + 2 H+  (cytosol)
   Genes: HF82_RS02920

7. Cytosine deaminase, EC 3.5.4.1
   Cytosine + H2O + H+ -> Ammonium + Uracil  (cytosol)
   Genes: HF82_RS01415 or HF82_RS00855

8. Dihydrouracil dehydrogenase (NAD), EC 1.3.1.1
   5,6-dihydrouracil + Nicotinamide adenine dinucleotide <-> H+ + Nicotinamide adenine dinucleotide - reduced + Uracil  (cytosol)
   Genes: HF82_RS03800 and HF82_RS03805

9. Deoxyuridine phosphorylase, EC 2.4.2.1, 2.4.2.2, 2.4.2.3, 2.4.2.4
   Deoxyuridine + Phosphate <-> 2-Deoxy-D-ribose 1-phosphate + Uracil  (cytosol)
   Genes: HF82_RS08105 or (HF82_RS00180 or HF82_RS00185)

10. Purine-nucleoside phosphorylase (Deoxyadenosine), EC 2.4.2.1
   Deoxyadenosine + Phosphate <-> 2-Deoxy-D-ribose 1-phosphate + Adenine  (cytosol)
   Genes: HF82_RS00185

11. Purine-nucleoside phosphorylase (Deoxyguanosine), EC 2.4.2.1, 2.4.2.4
   Deoxyguanosine + Phosphate <-> 2-Deoxy-D-ribose 1-phosphate + Guanine  (cytosol)
   Genes: b2407_missing or HF82_RS00185

12. Purine-nucleoside phosphorylase (Deoxyinosine), EC 2.4.2.1, 2.4.2.4
   Deoxyinosine + Phosphate <-> 2-Deoxy-D-ribose 1-phosphate + Hypoxanthine  (cytosol)
   Genes: HF82_RS00185 or b2407_missing

13. Thymidine phosphorylase, EC 2.4.2.2, 2.4.2.4
   Phosphate + Thymidine <-> 2-Deoxy-D-ribose 1-phosphate + Thymine  (cytosol)
   Genes: HF82_RS00180

14. Hypoxanthine phosphoribosyltransferase (Hypoxanthine), EC 2.4.2.8
   Hypoxanthine + 5-Phospho-alpha-D-ribose 1-diphosphate -> IMP + Diphosphate  (cytosol)
   Genes: (LLMG_RS05050_missing or HF82_RS00900) or (b0238_missing or HF82_RS09405)

15. Purine-nucleoside phosphorylase (Inosine), EC 2.4.2.1, 2.4.2.15
   Inosine + Phosphate <-> Hypoxanthine + Alpha-D-Ribose 1-phosphate  (cytosol)
   Genes: b2407_missing or HF82_RS00185

16. Purine-nucleoside phosphorylase (Adenosine), EC 2.4.2.1
   Adenosine + Phosphate <-> Adenine + Alpha-D-Ribose 1-phosphate  (cytosol)
   Genes: HF82_RS00185

17. Adenine phosphoribosyltransferase, EC 2.4.2.7, 2.4.2.8
   Adenine + 5-Phospho-alpha-D-ribose 1-diphosphate -> AMP + Diphosphate  (cytosol)
   Genes: HF82_RS04325 or (HF82_RS00900 or HF82_RS09405)

18. Purine-nucleoside phosphorylase (Guanosine), EC 2.4.2.1, 2.4.2.15
   Guanosine + Phosphate <-> Guanine + Alpha-D-Ribose 1-phosphate  (cytosol)
   Genes: b2407_missing or HF82_RS00185

19. Guanine phosphoribosyltransferase, EC 2.4.2.22, 2.4.2.7, 2.4.2.8
   Guanine + 5-Phospho-alpha-D-ribose 1-diphosphate -> GMP + Diphosphate  (cytosol)
   Genes: (LLMG_RS05050_missing or HF82_RS00900) or (HF82_RS09405 or b0238_missing)

20. Guanylate kinase (GMP:ATP), EC 2.7.4.8
   ATP + GMP <-> ADP + GDP  (cytosol)
   Genes: HF82_RS03115 or HF82_RS08290

21. 5'-nucleotidase (GMP), EC 3.1.3.5
   GMP + H2O -> Guanosine + Phosphate  (cytosol)
   Genes: b2361_missing or b2744_missing or b3399_missing or HF82_RS02610

22. Purine-nucleoside phosphorylase (Xanthosine), EC 2.4.2.-, 2.4.2.1
   Phosphate + Xanthosine <-> Alpha-D-Ribose 1-phosphate + Xanthine  (cytosol)
   Genes: HF82_RS00185

23. Pyrimidine-nucleoside phosphorylase (uracil), EC 2.4.2.2, 2.4.2.3
   Phosphate + Uridine <-> Alpha-D-Ribose 1-phosphate + Uracil  (cytosol)
   Genes: HF82_RS08105 or HF82_RS00180

24. Uracil phosphoribosyltransferase, EC 2.4.2.9
   5-Phospho-alpha-D-ribose 1-diphosphate + Uracil -> Diphosphate + UMP  (cytosol)
   Genes: HF82_RS02075

25. 5'-nucleotidase (UMP), EC 3.1.3.5
   H2O + UMP -> Phosphate + Uridine  (cytosol)
   Genes: b4374_missing or b2744_missing or HF82_RS02610

26. Uridine kinase  ATPUridine, EC 2.7.1.213, 2.7.1.48
   ATP + Uridine -> ADP + H+ + UMP  (cytosol)
   Genes: HF82_RS03315

27. UMP kinase, EC 2.7.4.14, 2.7.4.22, 2.7.4.4
   ATP + UMP -> ADP + UDP  (cytosol)
   Genes: HF82_RS05070 or HF82_RS04460

28. Uridine kinase (GTP:Uridine), EC 2.7.1.48
   GTP + Uridine -> GDP + H+ + UMP  (cytosol)
   Genes: HF82_RS03315

29. Cytidylate kinase (CMP), EC 2.7.4.14, 2.7.4.25
   ATP + CMP <-> ADP + CDP  (cytosol)
   Genes: HF82_RS05070

30. Nucleoside-diphosphate kinase (ATP:CDP), EC 2.7.4.6
   ATP + CDP <-> ADP + CTP  (cytosol)
   Genes: HF82_RS05015 or (HF82_RS00590 or HF82_RS07205)

31. Nucleoside-triphosphatase (CTP), EC 3.6.1.15, 3.6.1.5
   CTP + H2O -> CDP + H+ + Phosphate  (cytosol)
   Genes: HF82_RS03075

32. Ribonucleoside-diphosphate reductase (CDP), EC 1.17.4.1
   CDP + Reduced thioredoxin -> DCDP + H2O + Oxidized thioredoxin  (cytosol)
   Genes: HF82_RS01405 and HF82_RS01400

33. Cytidylate kinase (dCMP), EC 2.7.4.13, 2.7.4.14, 2.7.4.25
   ATP + DCMP <-> ADP + DCDP  (cytosol)
   Genes: HF82_RS05070

34. Nucleoside-diphosphate kinase (ATP:dCDP), EC 2.7.4.6
   ATP + DCDP <-> ADP + DCTP  (cytosol)
   Genes: HF82_RS07205 or HF82_RS00590

35. Ribonucleoside-diphosphate reductase (CDP) (glutaredoxin)
   CDP + Glutaredoxin (reduced) -> DCDP + Glutaredoxin (oxidized) + H2O  (cytosol)
   Genes: (HF82_RS01400 and HF82_RS01405 and b1064_missing) or (b0849_missing and HF82_RS01400 and HF82_RS01405) or (HF82_RS01400 and HF82_RS01405 and b3610_missing) or (HF82_RS01400 and HF82_RS01405 and b1654_missing)

36. Ribonucleoside triphosphate reductase  CTP, EC 1.17.4.2
   CTP + Reduced thioredoxin -> DCTP + H2O + Oxidized thioredoxin  (cytosol)
   Genes: ((LLMG_RS07755_missing or HF82_RS03840) or (HF82_RS08595 or HF82_RS03840)) or (HF82_RS03840 or HF82_RS05540 or HF82_RS08595)

37. Ribonucleoside-triphosphate reductase (CTP) (flavodoxin)
   CTP + 2 Flavodoxin reduced + 2 H+ -> DCTP + 2 Flavodoxin semi oxidized + H2O  (cytosol)
   Genes: (b2895_missing and HF82_RS03840) or (HF82_RS03840 and b3924_missing and b0684_missing and HF82_RS03835) or (HF82_RS03840 and b3924_missing and b2895_missing and HF82_RS03835) or (b0684_missing and HF82_RS03840)

38. Deoxyadenosine deaminase, EC 3.5.4.4
   Deoxyadenosine + H2O + H+ -> Deoxyinosine + Ammonium  (cytosol)
   Genes: HF82_RS01415

39. Deoxyadenylate kinase, EC 2.7.4.11, 2.7.4.13, 2.7.4.3
   ATP + DAMP <-> ADP + DADP  (cytosol)
   Genes: HF82_RS07205

40. Nucleoside-diphosphate kinase (ATP:dADP), EC 2.7.4.6
   ATP + DADP <-> ADP + DATP  (cytosol)
   Genes: HF82_RS07205 or HF82_RS00590

41. deoxycytidine deaminase, EC 3.5.4.5
   Deoxycytidine + H2O + H+ -> Deoxyuridine + Ammonium  (cytosol)
   Genes: HF82_RS04240

42. Deoxyuridine kinase (ATP:Deoxyuridine), EC 2.7.1.145, 2.7.1.21
   ATP + Deoxyuridine -> ADP + DUMP + H+  (cytosol)
   Genes: HF82_RS02050

43. Thymidylate synthase, EC 2.1.1.45
   DUMP + 5,10-Methylenetetrahydrofolate -> 7,8-Dihydrofolate + DTMP  (cytosol)
   Genes: HF82_RS05105

44. DTMP kinase, EC 2.7.4.12, 2.7.4.13, 2.7.4.9
   ATP + DTMP <-> ADP + DTDP  (cytosol)
   Genes: HF82_RS01440

45. Nucleoside-diphosphate kinase (ATP:dTDP), EC 2.7.4.6
   ATP + DTDP <-> ADP + DTTP  (cytosol)
   Genes: HF82_RS07205 or HF82_RS00590

46. Uridylate kinase (dUMP), EC 2.7.4.13, 2.7.4.4, 2.7.4.9
   ATP + DUMP -> ADP + DUDP  (cytosol)
   Genes: HF82_RS04460 or HF82_RS05070

47. Nucleoside-diphosphate kinase (ATP:dUDP), EC 2.7.4.6
   ATP + DUDP <-> ADP + DUTP  (cytosol)
   Genes: HF82_RS07205 or HF82_RS00590

48. DUTP diphosphatase, EC 3.6.1.-, 3.6.1.23, 3.6.1.9
   DUTP + H2O -> DUMP + H+ + Diphosphate  (cytosol)
   Genes: LLMG_RS04195_missing or HF82_RS01285

49. Deoxyguanylate kinase (dGMP:ATP), EC 2.7.4.12, 2.7.4.13, 2.7.4.8
   ATP + DGMP <-> ADP + DGDP  (cytosol)
   Genes: HF82_RS03115

50. Nucleoside-diphosphate kinase (ATP:dGDP), EC 2.7.4.6
   ATP + DGDP <-> ADP + DGTP  (cytosol)
   Genes: HF82_RS07205 or HF82_RS00590

51. Malonic semialdehyde reductase, EC 1.1.1.-, 1.1.1.298
   H+ + Malonate semialdehyde + Nicotinamide adenine dinucleotide phosphate - reduced -> 3-Hydroxypropanoate + Nicotinamide adenine dinucleotide phosphate  (cytosol)
   Genes: b1008_missing or HF82_RS04315

52. Nucleoside-diphosphate kinase (ATP:GDP), EC 2.7.4.6
   ATP + GDP <-> ADP + GTP  (cytosol)
   Genes: HF82_RS05015 or (HF82_RS07205 or HF82_RS00590)

53. Nucleoside-diphosphate kinase (ATP:UDP), EC 2.7.4.6
   ATP + UDP <-> ADP + UTP  (cytosol)
   Genes: HF82_RS07205 or HF82_RS00590

54. Ribonucleoside triphosphate reductase  UTP, EC 1.17.4.2
   Reduced thioredoxin + UTP -> DUTP + H2O + Oxidized thioredoxin  (cytosol)
   Genes: ((LLMG_RS07755_missing or HF82_RS03840) or (HF82_RS08595 or HF82_RS03840)) or (HF82_RS03840 or HF82_RS05540 or HF82_RS08595)

55. Ribonucleoside-triphosphate reductase (UTP) (flavodoxin)
   2 Flavodoxin reduced + 2 H+ + UTP -> DUTP + 2 Flavodoxin semi oxidized + H2O  (cytosol)
   Genes: (b0684_missing and HF82_RS03840) or (HF82_RS03840 and b3924_missing and b0684_missing and HF82_RS03835) or (HF82_RS03840 and b3924_missing and b2895_missing and HF82_RS03835) or (b2895_missing and HF82_RS03840)

56. Nicotinate-nucleotide adenylyltransferase, EC 2.7.7.1, 2.7.7.18
   ATP + H+ + Nicotinate D-ribonucleotide -> Deamino-NAD+ + Diphosphate  (cytosol)
   Genes: LLMG_RS01240_missing or HF82_RS03415

57. 5'-nucleotidase (CMP), EC 3.1.3.5, 3.1.3.91
   CMP + H2O -> Cytidine + Phosphate  (cytosol)
   Genes: b2744_missing or HF82_RS02610

58. cytidine deaminase, EC 3.5.4.5
   Cytidine + H2O + H+ -> Ammonium + Uridine  (cytosol)
   Genes: HF82_RS04240

59. ATP:cytidine 5'-phosphotransferase, EC 2.7.1.213, 2.7.1.48
   ATP + Cytidine -> ADP + CMP + H+  (cytosol)
   Genes: HF82_RS03315

60. Cytidine kinase (GTP), EC 2.7.1.213, 2.7.1.48
   Cytidine + GTP -> CMP + GDP + H+  (cytosol)
   Genes: HF82_RS03315

61. 5'-nucleotidase (AMP), EC 3.1.3.5
   AMP + H2O -> Adenosine + Phosphate  (cytosol)
   Genes: b3399_missing or b2744_missing or b2361_missing or HF82_RS02610

62. Adenosine deaminase, EC 3.5.4.4
   Adenosine + H2O + H+ -> Inosine + Ammonium  (cytosol)
   Genes: HF82_RS01415 or LLMG_RS01565_missing

63. Inosine hydrolase, EC 3.2.2.1, 3.2.2.2, 3.2.2.8
   H2O + Inosine -> Hypoxanthine + D-Ribose  (cytosol)
   Genes: HF82_RS08360 or lp_2825_missing or HF82_RS00125

64. Adenosine kinase, EC 2.7.1.20, 2.7.1.74
   Adenosine + ATP -> ADP + AMP + H+  (cytosol)
   Genes: HF82_RS07205

65. Nucleoside-triphosphatase (ITP), EC 3.6.1.-, 3.6.1.5
   H2O + ITP -> H+ + IDP + Phosphate  (cytosol)
   Genes: HF82_RS03075 or b4394_missing

66. Nucleoside-triphosphatase (GTP), EC 3.6.1.15, 3.6.1.5, 3.6.5.1, 3.6.5.2, 3.6.5.3, 3.6.5.4, 3.6.5.5, 3.6.5.6
   GTP + H2O -> GDP + H+ + Phosphate  (cytosol)
   Genes: b3590_missing or b2918_missing or b4352_missing or HF82_RS03075 or b2727_missing or b2173_missing or HF82_RS08240

67. Nucleoside triphosphate pyrophosphorylase (ditp), EC 3.6.1.-, 3.6.1.66
   DITP(4-) + H2O -> DIMP + H+ + Diphosphate  (cytosol)
   Genes: HF82_RS02505

68. Nucleoside triphosphate pyrophosphorylase (xtp), EC 3.6.1.-, 3.6.1.66
   H2O + XTP -> H+ + Diphosphate + Xanthosine 5'-phosphate  (cytosol)
   Genes: HF82_RS02505

69. Nucleoside triphosphate pyrophosphorylase (itp), EC 3.6.1.-, 3.6.1.8, 3.6.1.9
   H2O + ITP -> H+ + IMP + Diphosphate  (cytosol)
   Genes: HF82_RS02505

70. Ribonucleoside-diphosphate reductase (ADP), EC 1.17.4.1
   ADP + Reduced thioredoxin -> DADP + H2O + Oxidized thioredoxin  (cytosol)
   Genes: (HF82_RS01400 and HF82_RS01405 and HF82_RS02490) or (HF82_RS01400 and HF82_RS01405 and HF82_RS03510) or (HF82_RS01400 and HF82_RS01405 and HF82_RS08895)

71. Ribonucleoside-diphosphate reductase (ADP) (glutaredoxin)
   ADP + Glutaredoxin (reduced) -> DADP + Glutaredoxin (oxidized) + H2O  (cytosol)
   Genes: (b0849_missing and HF82_RS01400 and HF82_RS01405) or (HF82_RS01400 and HF82_RS01405 and b1064_missing) or (HF82_RS01400 and HF82_RS01405 and b3610_missing) or (HF82_RS01400 and HF82_RS01405 and b1654_missing)

72. Ribonucleoside-diphosphate reductase (GDP), EC 1.17.4.1
   GDP + Reduced thioredoxin -> DGDP + H2O + Oxidized thioredoxin  (cytosol)
   Genes: HF82_RS01405 and HF82_RS01400

73. Ribonucleoside-diphosphate reductase (GDP) (glutaredoxin)
   GDP + Glutaredoxin (reduced) -> DGDP + Glutaredoxin (oxidized) + H2O  (cytosol)
   Genes: (HF82_RS01400 and HF82_RS01405 and b1654_missing) or (b0849_missing and HF82_RS01400 and HF82_RS01405) or (HF82_RS01400 and HF82_RS01405 and b1064_missing) or (HF82_RS01400 and HF82_RS01405 and b3610_missing)

74. Ribonucleoside-diphosphate reductase (UDP), EC 1.17.4.1
   Reduced thioredoxin + UDP -> DUDP + H2O + Oxidized thioredoxin  (cytosol)
   Genes: (HF82_RS01400 and HF82_RS01405 and HF82_RS02490) or (HF82_RS01400 and HF82_RS01405 and HF82_RS03510) or (HF82_RS01400 and HF82_RS01405 and HF82_RS08895)

75. Ribonucleoside-diphosphate reductase (UDP) (glutaredoxin)
   Glutaredoxin (reduced) + UDP -> DUDP + Glutaredoxin (oxidized) + H2O  (cytosol)
   Genes: (HF82_RS01400 and HF82_RS01405 and b1654_missing) or (b0849_missing and HF82_RS01400 and HF82_RS01405) or (HF82_RS01400 and HF82_RS01405 and b3610_missing) or (HF82_RS01400 and HF82_RS01405 and b1064_missing)

76. Ribonucleoside triphosphate reductase  ATP, EC 1.17.4.2
   ATP + Reduced thioredoxin -> DATP + H2O + Oxidized thioredoxin  (cytosol)
   Genes: ((LLMG_RS07755_missing or HF82_RS03840) or (HF82_RS08595 or HF82_RS03840)) or (HF82_RS03840 or HF82_RS05540 or HF82_RS08595)

77. Ribonucleoside-triphosphate reductase (ATP) (flavodoxin)
   ATP + 2 Flavodoxin reduced + 2 H+ -> DATP + 2 Flavodoxin semi oxidized + H2O  (cytosol)
   Genes: (b0684_missing and HF82_RS03840) or (HF82_RS03840 and b3924_missing and b0684_missing and HF82_RS03835) or (HF82_RS03840 and b3924_missing and b2895_missing and HF82_RS03835) or (b2895_missing and HF82_RS03840)

78. Ribonucleoside triphosphate reductase  GTP, EC 1.17.4.2
   GTP + Reduced thioredoxin -> DGTP + H2O + Oxidized thioredoxin  (cytosol)
   Genes: ((LLMG_RS07755_missing or HF82_RS03840) or (HF82_RS08595 or HF82_RS03840)) or (HF82_RS03840 or HF82_RS05540 or HF82_RS08595)

79. Ribonucleoside-triphosphate reductase (GTP) (flavodoxin)
   2 Flavodoxin reduced + GTP + 2 H+ -> DGTP + 2 Flavodoxin semi oxidized + H2O  (cytosol)
   Genes: (HF82_RS03840 and b3924_missing and b0684_missing and HF82_RS03835) or (HF82_RS03840 and b3924_missing and b2895_missing and HF82_RS03835) or (b2895_missing and HF82_RS03840) or (b0684_missing and HF82_RS03840)

80. Thymidine kinase (ATP:thymidine), EC 2.7.1.145, 2.7.1.21
   ATP + Thymidine -> ADP + DTMP + H+  (cytosol)
   Genes: HF82_RS02050

81. Xanthosine hydrolase, EC 3.2.2.1
   H2O + Xanthosine -> D-Ribose + Xanthine  (cytosol)
   Genes: HF82_RS08360 or lp_2825_missing or HF82_RS00125